EMBL GEMs Rodentibacter heylii 1998236014: genome-scale metabolic model of Rodentibacter heylii 1998236014
Built automatically with CarveMe from the RefSeq genome (Machado et al. 2018, PMID 30192979).

The model has 1826 reactions, 1269 metabolites and 699 genes. Metabolites by compartment: cytosol 734, periplasm 298, extracellular space 237.
The model file names no subsystems; reactions are grouped by the subsystem or pathway that their identifiers have in BiGG, VMH, KEGG or MetaCyc, so a group may be only a fragment of its pathway.

Subsystems (reactions, genes):
- Exchange and demand reactions: 239, 0
- Transport, Outer Membrane Porin: 199, 3
- Transport, Inner Membrane: 184, 101
- Glycerophospholipid metabolism: 165, 19
- Cofactor and Prosthetic Group Biosynthesis: 122, 103
- Nucleotide Salvage Pathway: 121, 51
- Cell Envelope Biosynthesis: 110, 33
- Alternate Carbon Metabolism: 89, 61
- Transport: 68, 79
- Transport, extracellular: 50, 30
- Lipopolysaccharide Biosynthesis / Recycling: 42, 32
- Inorganic Ion Transport and Metabolism: 35, 24
- Oxidative Phosphorylation: 30, 26
- Murein Recycling: 26, 18
- Membrane Lipid Metabolism: 22, 20
- Purine and Pyrimidine Biosynthesis: 22, 18
- Tyrosine, Tryptophan, and Phenylalanine Metabolism: 20, 20
- Transport, Outer Membrane: 19, 2
- Methionine Metabolism: 18, 9
- Glycolysis / Gluconeogenesis: 17, 20
- Valine, leucine, and isoleucine metabolism: 15, 13
- Threonine and Lysine Metabolism: 14, 15
- Arginine and proline metabolism: 13, 13
- Pentose phosphate pathway: 13, 10
- Cysteine Metabolism: 12, 16
- Murein Biosynthesis: 12, 8
- Histidine metabolism: 10, 10
- Glycine and Serine Metabolism: 9, 10
- Citric Acid Cycle: 8, 14
- Reactions with no subsystem: 8, 6
- Folate Metabolism: 8, 6
- Nitrogen metabolism: 8, 10
- Pyruvate metabolism: 7, 11
- Alanine and Aspartate Metabolism: 7, 6
- Fatty Acid Metabolism: 5, 0
- Glutamate metabolism: 5, 4
- Anaplerotic Reactions: 5, 6
- Aromatic Compound degradation: 4, 1
- Amino acids and related molecules: 4, 2
- NAD Metabolism: 4, 2
- Fatty Acid Degradation: 3, 2
- Fatty acid activation: 3, 2
- Methylglyoxal Metabolism: 3, 3
- PHAs Metabolism: 2, 0
- TCA cycle: 2, 1
- Amino Acid Metabolism: 2, 2
- Nucleotides: 2, 1
- Biomass and maintenance functions: 2, 4
- Glycine, serine, alanine, and threonine metabolism: 2, 1
- Propanoate metabolism: 1, 1
- ATP-driven transport: 1, 4
- Starch and sucrose metabolism: 1, 1
- Cellulose Metabolism: 1, 0
- Alternate Carbon and Nitrogen source, Amines and Polyamines Metabolism: 1, 1
- UTP/CTP de novo Synthesis: 1, 0
- Energy Metabolism: 1, 0
- Galactose metabolism: 1, 0
- Glyoxylate Metabolism: 1, 1
- Calvin cycle/Pentose phosphate pathway: 1, 1
- Butanoate metabolism: 1, 1
- Central Metabolism: 1, 1
- Carbohydrates and related molecules: 1, 0
- Respiratory chain: 1, 1
- Nucleotide Metabolism: 1, 1
- Polyprenyl Metabolism: 1, 1
- Inositol phosphate metabolism: 1, 0
- 1 2 Propanediol Catabolism: 1, 0
- Inositol Metabolism: 1, 1
- Wood Ljungadhl Pathway: 1, 0
- Pyrimidine metabolism: 1, 1
- Folate biosynthesis: 1, 1
- Respiration: 1, 1
- Putative Transporters: 1, 1
- Vitamin B6 metabolism: 1, 1
- Raffinose Metabolism: 1, 1
- Pentose and glucuronate interconversions: 1, 0
- Fructose and mannose metabolism: 1, 1
- PEP-dependent transporter: 1, 5
- Secondary transporters: 1, 0
- Alanine, aspartate and glutamate metabolism: 1, 0
- SUCC transport: 1, 1
- FUM transport: 1, 2
- Phosphate and sulfur: 1, 1
- Cofactor and Prosthetic Group Metabolism: 1, 3
- Thiamine metabolism: 1, 1

Biomass reaction Biomass reaction: 0.000215957 10-Formyltetrahydrofolate + 0.497466 L-Alanine + 0.000215957 S-Adenosyl-L-methionine + 0.286451 L-Arginine + 0.233442 L-Asparagine + 0.233442 L-Aspartate + 52.4155 ATP + 0.00504062 Calcium + 0.00504062 Chloride + 0.000557809 Coenzyme A + 9.68419e-05 Co2+ + 0.129292 CTP + 0.000686609 Cu2+ + 0.0886878 L-Cysteine + 0.0253397 DATP + 0.0261638 DCTP + 0.0261638 DGTP + 0.0253397 DTTP + 0.000215957 Flavin adenine dinucleotide oxidized + 0.00650293 Fe2+ + 0.00756142 Fe3+ + 0.254849 L-Glutamine + 0.254849 L-Glutamate + 0.59329 Glycine + 0.208303 GTP + 47.0666 H2O + 0.0917461 L-Histidine + 0.281354 L-Isoleucine + 0.189029 Potassium + 0.436303 L-Leucine + 0.332324 L-Lysine + 0.148832 L-Methionine + 0.00840103 Magnesium + 0.000215957 5,10-Methylenetetrahydrofolate + 0.000669178 Mn2+ + 9.68419e-05 Menaquinol 8 + 0.00177318 Nicotinamide adenine dinucleotide + 0.000432883 Nicotinamide adenine dinucleotide phosphate + 0.179414 L-Phenylalanine + 0.214074 L-Proline + 0.000215957 Pyridoxal 5'-phosphate + 0.000215957 Riboflavin + 0.208977 L-Serine + 0.004201 Sulfate + 0.000215957 5,6,7,8-Tetrahydrofolate + 0.000215957 Thiamine diphosphate + 0.245675 L-Threonine + 0.0550478 L-Tryptophan + 0.133541 L-Tyrosine + 0.0968419 Undecaprenyl-diphospho-N-acetylmuramoyl-(N-acetylglucosamine)-L-ala-D-glu-meso-2,6-diaminopimeloyl-D-ala-D-ala + 0.139553 UTP + 0.409798 L-Valine + 0.000330231 Zinc => 52.2462 ADP + 52.2462 H+ + 52.242 Phosphate + 0.749462 Diphosphate